Model Exported from COBRA Toolbox (Rimmi-K/chkn26): Linoleate metabolism
Organism: an organism or community that the file does not name
10 reactions and 1 gene.

- H2O + 9(10)-EpOME <-> 9,10-hydroxyoctadec-12(Z)-enoate in the cytosol. RE3259 (EC 3.3.2.10), encoded by 421999.
- 4-hydroperoxy-2-nonenal <-> H2O + 4-oxo-2-nonenal in the cytosol. RE2346 (EC 3.3.2.10), encoded by 421999.
- 1-hydroperoxy-8-carboxyoctyl 3,4-epoxynon-(2E)-enyl ether <-> 3 H+ + 4-oxo-2-nonenal + Azelaic acid in the cytosol. RE3420, no gene assigned.
- 1-hydroperoxy-8-carboxyoctyl 3,4-epoxynon-(2E)-enyl ether <-> H+ + 3,4-epoxynonanal + Azelaic acid in the cytosol. RE3417, no gene assigned.
- 4-hydroxy-2-nonenal <-> 3,4-epoxynonanal in the cytosol. RE3413, no gene assigned.
- H2O + 12(13)-EpOME <-> 12,13-hydroxyoctadec-9(Z)-enoate in the cytosol. RE3258 (EC 3.3.2.10), encoded by 421999.
- O2 + Linoleic acid (all cis C18:2) n-6 -> 11-HpODE in the cytosol. RE3409 (EC 1.13.11.45), no gene assigned.
- 13-oxy radical-octadecadienoate <-> pentyl radical + 13-oxo-9Z,11E-tridecadienoate in the cytosol. RE3414, no gene assigned.
- 13-oxy radical-octadecadienoate <-> 12,13-epoxylinoleic acid radical in the cytosol. RE3415, no gene assigned.
- O2 + L-ascorbate + 12,13-epoxylinoleic acid radical -> monodehydroascorbate(1-) + 12,13-epoxy-9-hydroperoxy-10E-octadecenoate in the cytosol. RE3407, no gene assigned.